One subsystem of KBase model GCF_001652465.1, a genome-scale metabolic model of Microbacterium aurantiacum: 3 reactions and 4 genes.
The model file names no subsystems; reactions are grouped by the subsystem or pathway that their identifiers have in BiGG, VMH, KEGG or MetaCyc, so a group may be only a fragment of its pathway.

1. (R)-3-Hydroxybutanoate:NAD+ oxidoreductase, EC 1.1.1.30
   NAD + (R)-3-Hydroxybutanoate <-> NADH + H+ + Acetoacetate  (cytosol)
   Genes: A8L33_RS01970

2. succinyl-CoA:acetoacetate CoA-transferase, EC 2.8.3.5
   Succinyl-CoA + Acetoacetate <-> Succinate + Acetoacetyl-CoA  (cytosol)
   Genes: A8L33_RS11665 or A8L33_RS11670

3. (S)-3-hydroxy-3-methylglutaryl-CoA acetoacetate-lyase (acetyl-CoA-forming), EC 4.1.3.4
   HMG-CoA <-> Acetyl-CoA + Acetoacetate  (cytosol)
   Genes: A8L33_RS09700

Genes: A8L33_RS11665, A8L33_RS11670, A8L33_RS01970, A8L33_RS09700

Subsystem: Synthesis and degradation of ketone bodies